One subsystem of Generic genome-scale metabolic model of Homo sapiens (QuantitativeBiology/ai-hackathon-humangem), a genome-scale metabolic model of Homo sapiens: 25 reactions and 60 genes.

1. D-Glucosyl-N-acylsphingosine glucohydrolase, EC 3.2.1.45
   glucosylceramide pool + H2O → ceramide pool + glucose  (lysosome)
   Genes: GBA1 or SAPCD1

2. 3beta-Hydroxyandrost-5-en-17-one 3-sulfate sulfohydrolase, EC 3.1.6.2
   dehydroepiandrosterone sulfate + H2O → dehydroepiandrosterone + H+ + sulfate  (cytosol)
   Genes: STS

3. Sphingomyelin cholinephosphohydrolase, EC 3.1.4.12
   H2O + SM pool → ceramide pool + H+ + phosphocholine  (lysosome)
   Genes: SMPD3 or SMPD2 or SMPD4 or SMPD1 or ENPP7

4. beta-N-acetylhexosaminidase (globoside), EC 3.2.1.52
   globoside + H2O → globotriaosylceramide + N-acetylgalactosamine  (lysosome)
   Genes: HEXB or HEXD or HEXA

5. alpha-galactosidase (globotriaosylceramide), EC 3.2.1.22
   globotriaosylceramide + H2O → galactose + LacCer pool  (lysosome)
   Genes: GLA and PSAP
   Evidence: PMID 8804427, 10838196

6. beta-galactosidase (GM1), EC 3.2.1.23
   GM1 + H2O → galactose + GM2  (lysosome)
   Genes: LCT and GLB1L and GLB1 and TMPPE

7. GM2 ganglioside activator (GM2)
   GM2 + GM2A → GM2A-GM2  (lysosome)
   Genes: GM2A

8. beta-N-acetylhexosaminidase (GM2A-GM2), EC 3.2.1.52
   GM2A-GM2 + H2O → GM2A + GM3 + N-acetylgalactosamine  (lysosome)
   Genes: HEXB or HEXD or HEXA

9. exo-alpha-sialidase (GM3), EC 3.2.1.18
   GM3 + H2O → LacCer pool + N-acetylneuraminate  (lysosome)
   Genes: NEU2 or NEU3 or NEU4 or NEU1

10. Acylneuraminyl hydrolase, EC 3.2.1.18
   H2O + GM4 → D-galactosyl-N-acylsphingosine + H+ + N-acetylneuraminate  (lysosome)
   Genes: NEU2 or NEU3 or NEU4 or NEU1

11. 3'-Phosphoadenylylsulfate:galactosylceramide 3'-sulfotransferase, EC 2.8.2.11
   D-galactosyl-N-acylsphingosine + PAPS → H+ + PAP + sulfatide  (lysosome)
   Genes: GAL3ST1

12. Sulfatide sulfohydrolase, EC 3.1.6.8
   H2O + sulfatide → D-galactosyl-N-acylsphingosine + H+ + sulfate  (lysosome)
   Genes: ARSD or ARSA or ARSL

13. galactosylceramidase (D-galactosyl-N-acylsphingosine), EC 3.2.1.46
   D-galactosyl-N-acylsphingosine + H2O → ceramide pool + glucose  (lysosome)
   Genes: GALC

14. galactosylceramidase (psychosine), EC 3.2.1.46
   H2O + psychosine → galactose + sphingosine  (lysosome)
   Genes: GALC
   Evidence: PMID 8281145

15. 3'-Phosphoadenylylsulfate:galactosylsphingosine sulfotransferase, EC 2.8.2.11
   PAPS + psychosine ⇌ H+ + PAP + psychosine sulfate  (cytosol)
   Genes: GAL3ST1
   Evidence: PMID 1330860, 1330860, 1330860, 1330860

16. UDP-alpha-D-galactose:N-acylsphingosine D-galactosyltransferase, EC 2.4.1.47
   ceramide pool + UDP-galactose → D-galactosyl-N-acylsphingosine + H+ + UDP  (cytosol)
   Genes: UGT8
   Evidence: PMID 9125199, 423891, 423891, 423891, 9125199, 9125199

17. D-galactosyl-N-acylsphingosine to digalactosylceramide conversion, EC 2.4.1.-
   D-galactosyl-N-acylsphingosine + UDP-galactose → digalactosylceramide + H+ + UDP  (cytosol)
   Genes: GLT8D1 or B4GALT7 or B4GALT1 or B4GALT2 or A4GNT or B4GALT6 or GLT8D2 or B4GALT4 or GCNT7 or GBGT1 or B4GALT5 or B4GALT3 or B3GALT2 or B4GALNT2 or MGAT5B or B3GALT1 or B3GALT5 or B3GLCT or POFUT4 or GLT6D1 or B3GNT9 or ALG1L2
   Evidence: PMID 7930586, 7930586, 7930586

18. UDP-alpha-D-galactose:N-acylsphingosine D-galactosyltransferase, EC 2.4.1.47
   ceramide pool + UDP-galactose → D-galactosyl-N-acylsphingosine + H+ + UDP  (Golgi apparatus)
   Genes: UGT8
   Evidence: PMID 9125199, 423891, 423891, 423891, 9125199, 9125199

19. D-galactosyl-N-acylsphingosine to digalactosylceramide conversion, EC 2.4.1.-
   D-galactosyl-N-acylsphingosine + UDP-galactose → digalactosylceramide + H+ + UDP  (Golgi apparatus)
   Genes: GLT8D1 or B4GALT7 or POMGNT1 or B4GALT1 or GALNT7 or B4GALT2 or A4GNT or B4GALT6 or PIGZ or GLT8D2 or B4GALT4 or GCNT7 or GBGT1 or B3GNT7 or B4GALT5 or B4GALT3 or B3GALT2 or STT3B or B4GALNT2 or B3GALT1 or POFUT3 or B4GALNT4 or B3GALT5 or FUT4 or POFUT4 or GLT6D1 or B3GNT9 or ALG1L2
   Evidence: PMID 7930586, 7930586, 7930586

20. UDP-alpha-D-galactose:N-acylsphingosine D-galactosyltransferase, EC 2.4.1.47
   ceramide pool + UDP-galactose → D-galactosyl-N-acylsphingosine + H+ + UDP  (endoplasmic reticulum)
   Genes: UGT8
   Evidence: PMID 9125199, 423891, 423891, 423891, 9125199, 9125199

21. glucosylceramide pool to LacCer pool conversion, EC 2.4.1.-
   glucosylceramide pool + UDP-galactose → H+ + LacCer pool + UDP  (cytosol)
   Genes: GLT8D1 or B4GALT7 or B4GALT1 or B4GALT2 or A4GNT or B4GALT6 or GLT8D2 or B4GALT4 or GCNT7 or GBGT1 or B4GALT5 or B4GALT3 or B3GALT2 or B4GALNT2 or B3GALT1 or FUT9 or B3GNT3 or B4GALNT4 or B3GALT5 or FUT4 or POFUT4 or GLT6D1 or B3GNT9 or ALG1L2
   Evidence: PMID 11172001, 11172001, 11172001

22. N-Acylsphingosine Galactosyltransferase, EC 2.4.1.47
   ceramide pool + UDP-galactose → D-galactosyl-N-acylsphingosine + H+ + UDP  (extracellular)
   Evidence: PMID 423891, 9125199

23. N-Acylsphingosine Galactosyltransferase, EC 2.4.1.47
   ceramide pool + UDP-galactose → D-galactosyl-N-acylsphingosine + H+ + UDP  (nucleus)
   Evidence: PMID 423891, 9125199

24. Galactosylceramide Sulfotransferase, EC 2.8.2.11
   PAPS + psychosine → H+ + PAP + psychosine sulfate  (Golgi apparatus)
   Genes: GAL3ST1
   Evidence: PMID 1330860

25. Galactosylceramide Sulfotransferase, EC 2.8.2.11
   LacCer pool + PAPS → lactosylceramide sulfate + PAP  (Golgi apparatus)
   Genes: GAL3ST1
   Evidence: PMID 1330860

Subsystem: Glycosphingolipid metabolism